One subsystem of EMBL GEMs Bacteroides graminisolvens DSM 19988 JCM 15093, a genome-scale metabolic model of Bacteroides graminisolvens DSM 19988 JCM 15093: 85 reactions and 80 genes.
The model file names no subsystems; reactions are grouped by the subsystem or pathway that their identifiers have in BiGG, VMH, KEGG or MetaCyc, so a group may be only a fragment of its pathway.

1. S-Propane-1,2-diol facilitated transport
   (S)-Propane-1,2-diol [extracellular space] ⇌ (S)-Propane-1,2-diol [cytosol]

2. Lacaldehyde reductase (S-propane-1,2-diol forming), EC 1.1.1.77
   H+ + L-Lactaldehyde + NADH ⇌ (S)-Propane-1,2-diol + NAD+  (cytosol)
   Genes: WP_027318306.1 or WP_081698281.1

3. 5-dehydro-D-gluconate reductase, EC 1.1.1.69
   5-Dehydro-D-gluconate + H+ + NADPH ⇌ D-Gluconate + NADP+  (cytosol)
   Genes: WP_027317648.1

4. Arabinose-5-phosphate isomerase, EC 5.3.1.13
   D-Ribulose 5-phosphate ⇌ D-Arabinose 5-phosphate  (cytosol)
   Genes: WP_024995465.1

5. N-acetylmuramate 6-phosphate hydrolase, EC 4.2.1.126
   N-acetylmuramate 6-phosphate + H2O → N-Acetyl-D-glucosamine 6-phosphate + D-Lactate  (cytosol)
   Genes: WP_024995329.1

6. N-acetylmannosamine 6-phosphate epimerase, EC 5.1.3.9
   N-Acetyl-D-mannosamine 6-phosphate ⇌ N-Acetyl-D-glucosamine 6-phosphate  (cytosol)

7. Allantoate amidohydrolase, EC 3.5.3.9
   Allantoate + 2 H+ + 2 H2O → CO2 + 2 Ammonium + (-)-Ureidoglycolate  (cytosol)

8. Altronate hydrolase, EC 4.2.1.7
   D-Altronate → 2-Dehydro-3-deoxy-D-gluconate + H2O  (cytosol)
   Genes: WP_027318156.1

9. 2-dehydro-3-deoxygluconokinase, EC 2.7.1.45
   2-Dehydro-3-deoxy-D-gluconate + ATP → 2-Dehydro-3-deoxy-D-gluconate 6-phosphate + ADP + H+  (cytosol)
   Genes: WP_024997273.1

10. N-acetyl-D-mannosamine kinase, EC 2.7.1.60
   N-Acetyl-D-mannosamine + ATP → N-Acetyl-D-mannosamine 6-phosphate + ADP + H+  (cytosol)

11. L-fucose isomerase, EC 5.3.1.3
   D Arabinose ⇌ D-Ribulose  (cytosol)
   Genes: WP_051260424.1

12. L-arabinose isomerase, EC 5.3.1.4
   L-Arabinose ⇌ L-Ribulose  (cytosol)
   Genes: WP_024996709.1

13. L-ribulokinase (L-ribulose), EC 2.7.1.16
   ATP + L-Ribulose → ADP + H+ + L-Ribulose 5-phosphate  (cytosol)
   Genes: WP_024996710.1

14. L-ribulose-phosphate 4-epimerase, EC 5.1.3.4
   L-Ribulose 5-phosphate ⇌ D-Xylulose 5-phosphate  (cytosol)
   Genes: WP_024996708.1

15. Butyraldehyde:ferredoxin oxidoreductase
   Butanal + H2O + Ferredoxin (oxidized form 4:2) ⇌ Butyrate (n-C4:0) + 3 H+ + Ferredoxin (reduced form 4:2)  (cytosol)

16. Pyruvate synthase
   2-Oxobutanoate + CoA + Ferredoxin (oxidized form 4:2) ⇌ CO2 + H+ + Propanoyl-CoA + Ferredoxin (reduced form 4:2)  (cytosol)
   Genes: WP_024996721.1 and WP_024996722.1 and WP_024996723.1 and WP_081698286.1

17. 4-methyl-2-oxopentaoate dehydrogenase (ferredoxin)
   4-Methyl-2-oxopentanoate + CoA + Ferredoxin (oxidized form 4:2) ⇌ CO2 + H+ + Isovaleryl-CoA + Ferredoxin (reduced form 4:2)  (cytosol)
   Genes: WP_024996721.1 and WP_024996722.1 and WP_024996723.1 and WP_081698286.1

18. 3-methyl-2-oxobutanoate dehydrogenase (ferredoxin)
   3-Methyl-2-oxobutanoate + CoA + Ferredoxin (oxidized form 4:2) ⇌ CO2 + H+ + Isobutyryl-CoA + Ferredoxin (reduced form 4:2)  (cytosol)
   Genes: WP_024996721.1 and WP_024996722.1 and WP_024996723.1 and WP_081698286.1

19. 3-methyl-2-oxopentanoate dehydrogenase (ferredoxin)
   (S)-3-Methyl-2-oxopentanoate + CoA + Ferredoxin (oxidized form 4:2) ⇌ CO2 + H+ + 2-Methylbutanoyl-CoA + Ferredoxin (reduced form 4:2)  (cytosol)
   Genes: WP_024996721.1 and WP_024996722.1 and WP_024996723.1 and WP_081698286.1

20. Propanoyl-CoA: succinate CoA-transferase, EC 2.8.3.1
   Propanoyl-CoA + Succinate → Propionate (n-C3:0) + Succinyl-CoA  (cytosol)
   Genes: WP_024995957.1

21. Propionate kinase, EC 2.7.2.15
   ADP + Propanoyl phosphate ⇌ ATP + Propionate (n-C3:0)  (cytosol)
   Genes: WP_024995302.1

22. Methylmalonyl-CoA mutase
   Succinyl-CoA → (S)-Methylmalonyl-CoA  (cytosol)
   Genes: WP_024997487.1

23. Methylmalonyl-CoA decarboxylase, EC 4.1.1.9
   H+ + (S)-Methylmalonyl-CoA → CO2 + Propanoyl-CoA  (cytosol)

24. Phosphate acetyltransferase, EC 2.3.1.8
   Phosphate + Propanoyl-CoA → CoA + Propanoyl phosphate  (cytosol)
   Genes: WP_024995303.1

25. Methylmalonyl-CoA epimerase, EC 5.1.99.1
   (R)-Methylmalonyl-CoA ⇌ (S)-Methylmalonyl-CoA  (cytosol)
   Genes: WP_024997529.1

26. Methylmalonyl-CoA mutase, EC 5.4.99.2
   Succinyl-CoA → (R)-Methylmalonyl-CoA  (cytosol)
   Genes: WP_024997487.1 or (WP_024997487.1 and WP_027317960.1)

27. 3,5-cyclic-nucleotide phosphodiesterase
   H2O + Cyclic diguanosine monophosphate → H+ + 5-Phosphoguanylyl(3->5)guanosine  (cytosol)
   Genes: WP_024997301.1 or WP_034782530.1

28. 2,4-dihydroxyhept-2-ene-1,7-dioic acid aldolase, EC 4.1.2.52
   2,4-Dihydroxyhept-2-enedioate → Pyruvate + Succinic semialdehyde  (cytosol)

29. Beta-fructofuranosidase, EC 3.2.1.26
   H2O + Sucrose 6-phosphate → D-Fructose + D-Glucose 6-phosphate  (cytosol)
   Genes: WP_027318270.1

30. Hexokinase (D-fructose:ATP), EC 2.7.1.4
   ATP + D-Fructose → ADP + D-Fructose 6-phosphate + H+  (cytosol)
   Genes: WP_024995466.1

31. D-fructose 6-phosphate phosphatase
   D-Fructose 6-phosphate + H2O → D-Fructose + Phosphate  (cytosol)
   Genes: WP_027318109.1

32. Xylose isomerase, EC 5.3.1.5
   D-Glucose ⇌ D-Fructose  (cytosol)
   Genes: WP_024996964.1

33. Mannose-6-phosphate isomerase, EC 5.3.1.8
   D-Mannose 6-phosphate ⇌ D-Fructose 6-phosphate  (cytosol)
   Genes: WP_024996698.1 or WP_024996927.1

34. Phosphoglucomutase, EC 5.4.2.5
   D-Glucose 1-phosphate ⇌ D-Glucose 6-phosphate  (cytosol)
   Genes: WP_024995395.1 or WP_024996595.1

35. Glycerol-3-phosphate dehydrogenase (NADP), EC 1.1.1.94
   Glycerol 3-phosphate + NADP+ ⇌ Dihydroxyacetone phosphate + H+ + NADPH  (cytosol)
   Genes: WP_024996593.1

36. Alkaline phosphatase, EC 3.1.3.2
   Dihydroxyacetone phosphate + H2O → Dihydroxyacetone + Phosphate  (cytosol)
   Genes: WP_024995301.1

37. Rhamnulose-1-phosphate aldolase, EC 4.1.2.19
   L-Rhamnulose 1-phosphate ⇌ Dihydroxyacetone phosphate + L-Lactaldehyde  (cytosol)
   Genes: WP_027317704.1

38. Tagatose-bisphosphate aldolase, EC 4.1.2.40
   D-Tagatose 1,6-biphosphate ⇌ Dihydroxyacetone phosphate + Glyceraldehyde 3-phosphate  (cytosol)

39. Lactaldehyde dehydrogenase, EC 1.2.1.22
   H2O + L-Lactaldehyde + NAD+ → 2 H+ + L-Lactate + NADH  (cytosol)

40. Glucosamine-6-phosphate deaminase, EC 3.5.99.6
   D-Glucosamine 6-phosphate + H2O → D-Fructose 6-phosphate + Ammonium  (cytosol)
   Genes: WP_024996325.1 or WP_024996786.1

41. A-galactosidase (melibiose), EC 3.2.1.22
   H2O + Melibiose → D-Galactose + D-Glucose  (cytosol)
   Genes: WP_024996557.1

42. Galactokinase, EC 2.7.1.6
   ATP + D-Galactose ⇌ ADP + Alpha-D-Galactose 1-phosphate + H+  (cytosol)
   Genes: WP_024996099.1 or WP_024996701.1

43. Galactitol-1-phosphate dehydrogenase, EC 1.1.1.251, 1.1.1.
   Galactitol 1-phosphate + NAD+ ⇌ H+ + NADH + D-Tagatose 6-phosphate  (cytosol)
   Genes: WP_024996368.1

44. Phosphofructokinase, EC 2.7.1.56
   ATP + D-Tagatose 6-phosphate → ADP + H+ + D-Tagatose 1,6-biphosphate  (cytosol)
   Genes: WP_024995438.1 or WP_024997623.1

45. Glucuronate isomerase (D-glucuronate), EC 5.3.1.12
   D-Glucuronate ⇌ D-Fructuronate  (cytosol)
   Genes: WP_024997007.1

46. Mannonate oxidoreductase, EC 1.1.1.57
   D-Mannonate + NAD+ ⇌ D-Fructuronate + H+ + NADH  (cytosol)

47. Glucuronate isomerase (D-galacturonate), EC 5.3.1.12
   D-Galacturonate ⇌ D-Tagaturonate  (cytosol)
   Genes: WP_024997007.1

48. Tagaturonate reductase, EC 1.1.1.58
   D-Altronate + NAD+ ⇌ H+ + NADH + D-Tagaturonate  (cytosol)
   Genes: WP_024997009.1

49. Hydroxypyruvate reductase (NADH), EC 1.1.1.81
   H+ + Hydroxypyruvate + NADH → (R)-Glycerate + NAD+  (cytosol)
   Genes: WP_024995680.1 or WP_024995775.1 or WP_024996197.1 or WP_024997311.1

50. Ketoinositol reductase
   Myo-Inositol + NADP+ ⇌ H+ + NADPH + 2-Inosose  (cytosol)
   Genes: WP_027318016.1

51. B-galactosidase, EC 3.2.1.23
   H2O + Lactose → D-Galactose + D-Glucose  (cytosol)
   Genes: WP_024996372.1 or WP_024996575.1 or WP_027317893.1 or WP_051260521.1 or WP_051260535.1

52. B-galactosidase, EC 3.2.1.23
   H2O + Lactose → D-Galactose + D-Glucose  (periplasm)
   Genes: WP_024996372.1 or WP_024996506.1

53. Lyxose isomerase, EC 5.3.1.-
   L-Lyxose → L-Xylulose  (cytosol)
   Genes: WP_024995344.1

54. L-xylulokinase, EC 2.7.1.53
   ATP + L-Xylulose → ADP + H+ + L-Xylulose 5-phosphate  (cytosol)
   Genes: WP_024996710.1

55. L-xylulose 5-phosphate 3-epimerase, EC 5.1.3.22
   L-Xylulose 5-phosphate → L-Ribulose 5-phosphate  (cytosol)
   Genes: WP_024996708.1

56. D-mannonate hydrolyase, EC 4.2.1.8
   D-Mannonate → 2-Dehydro-3-deoxy-D-gluconate + H2O  (cytosol)
   Genes: WP_034781181.1

57. Maltose trehalose isomerase, EC 5.4.99.16
   Trehalose ⇌ Maltose  (cytosol)
   Genes: WP_024996733.1 or WP_027318279.1

58. Amylomaltase (maltotriose), EC 2.4.1.25
   Maltose + Maltotriose → D-Glucose + Maltotetraose  (cytosol)
   Genes: WP_027317965.1

59. Amylomaltase (maltotetraose), EC 2.4.1.25
   Maltose + Maltotetraose → D-Glucose + Maltopentaose  (cytosol)
   Genes: WP_027317965.1

60. Amylomaltase (maltopentaose), EC 2.4.1.25
   Maltose + Maltopentaose → D-Glucose + Maltohexaose  (cytosol)
   Genes: WP_027317965.1

61. Amylomaltase (maltohexaose), EC 2.4.1.25
   Maltose + Maltohexaose → D-Glucose + Maltoheptaose  (cytosol)
   Genes: WP_027317965.1

62. Maltodextrin glucosidase (maltoheptaose), EC 3.2.1.20
   H2O + Maltoheptaose → D-Glucose + Maltohexaose  (cytosol)
   Genes: WP_024996557.1 or WP_024996733.1

63. Maltodextrin glucosidase (maltohexaose), EC 3.2.1.20
   H2O + Maltohexaose → D-Glucose + Maltopentaose  (cytosol)
   Genes: WP_024996557.1 or WP_024996733.1

64. Maltodextrin glucosidase (maltopentaose), EC 3.2.1.74
   H2O + Maltopentaose → D-Glucose + Maltotetraose  (cytosol)
   Genes: WP_024996557.1 or WP_024996733.1

65. Maltodextrin glucosidase (maltotetraose)
   H2O + Maltotetraose → D-Glucose + Maltotriose  (cytosol)
   Genes: WP_024996557.1 or WP_024996733.1 or WP_024997535.1

66. Maltodextrin glucosidase (maltotriose), EC 3.2.1.20
   H2O + Maltotriose → D-Glucose + Maltose  (cytosol)
   Genes: WP_024996557.1 or WP_024996733.1 or WP_024997535.1

67. 2-Oxobutanoate formate lyase, EC 2.3.1.54
   2-Oxobutanoate + CoA → Formate + Propanoyl-CoA  (cytosol)
   Genes: WP_024995632.1 or (WP_024995632.1 and WP_024995633.1)

68. Phenylacetate-CoA ligase, EC 6.2.1.30
   ATP + CoA + Phenylacetic acid → AMP + Phenylacetyl-CoA + Diphosphate  (cytosol)
   Genes: WP_024996684.1 or WP_024997751.1

69. Phosphoglycolate phosphatase, EC 3.1.3.18
   2-Phosphoglycolate + H2O → Glycolate + Phosphate  (cytosol)
   Genes: WP_024996171.1 or WP_024996334.1 or WP_024997003.1 or WP_081698327.1

70. Phosphomannomutase, EC 5.4.2.8
   D-Mannose 1-phosphate ⇌ D-Mannose 6-phosphate  (cytosol)
   Genes: WP_024996183.1 or WP_024996632.1

71. Mannose 6-phosphate phosphatase
   H2O + D-Mannose 6-phosphate → D-Mannose + Phosphate  (cytosol)
   Genes: WP_027318109.1

72. Hexokinase (D-mannose:ATP), EC 2.7.1.7
   ATP + D-Mannose → ADP + H+ + D-Mannose 6-phosphate  (cytosol)

73. Phosphopentomutase 2 (deoxyribose), EC 5.4.2.7
   2-Deoxy-D-ribose 1-phosphate ⇌ 2-Deoxy-D-ribose 5-phosphate  (cytosol)

74. Deoxyribose-phosphate aldolase, EC 4.1.2.4
   2-Deoxy-D-ribose 5-phosphate → Acetaldehyde + Glyceraldehyde 3-phosphate  (cytosol)
   Genes: WP_034781159.1

75. Acetaldehyde:ferredoxin oxidoreductase
   Acetaldehyde + H2O + Ferredoxin (oxidized form 4:2) → Acetate + 3 H+ + Ferredoxin (reduced form 4:2)  (cytosol)

76. L-rhamnose isomerase, EC 5.3.1.14
   L-Rhamnose ⇌ L-Rhamnulose  (cytosol)
   Genes: WP_024995344.1

77. Rhamnulokinase, EC 2.7.1.5
   ATP + L-Rhamnulose → ADP + H+ + L-Rhamnulose 1-phosphate  (cytosol)
   Genes: WP_024995345.1

78. Sucrose hydrolyzing enzyme, EC 3.2.1.48
   H2O + Sucrose → D-Fructose + D-Glucose  (cytosol)
   Genes: WP_024996733.1 or WP_027318270.1

79. Trehalose-6-phosphate hydrolase, EC 3.2.1.93
   H2O + Alpha,alpha'-Trehalose 6-phosphate → D-Glucose 6-phosphate + D-Glucose  (cytosol)
   Genes: WP_027318279.1

80. Alpha,alpha-trehalase, EC 3.2.1.28
   H2O + Trehalose → 2 D-Glucose  (cytosol)

81. UDPglucose 4-epimerase, EC 5.1.3.2
   UDPglucose ⇌ UDPgalactose  (cytosol)
   Genes: WP_024995642.1 or WP_024995797.1 or WP_024995991.1 or WP_024996119.1 or WP_027317948.1

82. Xylose isomerase, EC 5.3.1.5
   D-Xylose ⇌ D-Xylulose  (cytosol)
   Genes: WP_024996964.1

83. Xylulokinase, EC 2.7.1.17
   ATP + D-Xylulose → ADP + H+ + D-Xylulose 5-phosphate  (cytosol)
   Genes: WP_024996710.1 or WP_027318248.1

84. Ribose 5-phosphate phosphatase
   H2O + Alpha-D-Ribose 5-phosphate → Phosphate + D-Ribose  (cytosol)
   Genes: WP_027318109.1

85. Ribokinase, EC 2.7.1.15
   ATP + D-Ribose → ADP + H+ + Alpha-D-Ribose 5-phosphate  (cytosol)
   Genes: WP_024996077.1

Subsystem: Alternate Carbon Metabolism